2862_or_mb1_mdr_rdr_dp_mb2_lib_bz_fix (JorgeAEP/JorgeEspejel_MasterThesis): Histidine metabolism
Organism: an organism or community that the file does not name
16 reactions and 20 genes.
The model file names no subsystems; reactions are grouped by the subsystem or pathway that their identifiers have in BiGG, VMH, KEGG or MetaCyc, so a group may be only a fragment of its pathway.

1. Phosphoribosylpyrophosphate synthetase, EC 2.7.6.1
   ATP + Alpha-D-Ribose 5-phosphate <=> AMP + H+ + 5-Phospho-alpha-D-ribose 1-diphosphate  (cytosol)
   Genes: KJDHPH_05238 or KJDHPH_05471

2. ATP phosphoribosyltransferase, EC 2.4.2.17
   ATP + 5-Phospho-alpha-D-ribose 1-diphosphate => Diphosphate + 1-(5-Phosphoribosyl)-ATP  (cytosol)
   Genes: KJDHPH_05292 or (KJDHPH_04676 and KJDHPH_05292)

3. Phosphoribosyl-ATP pyrophosphatase, EC 3.6.1.31
   H2O + 1-(5-Phosphoribosyl)-ATP => H+ + Diphosphate + 1-(5-Phosphoribosyl)-AMP  (cytosol)
   Genes: KJDHPH_01844 or KJDHPH_01845

4. Phosphoribosyl-AMP cyclohydrolase, EC 3.5.4.19
   H2O + 1-(5-Phosphoribosyl)-AMP => 1-(5-Phosphoribosyl)-5-[(5-phosphoribosylamino)methylideneamino]imidazole-4-carboxamide  (cytosol)
   Genes: KJDHPH_01844

5. 1-(5-phosphoribosyl)-5-[(5-phosphoribosylamino)methylideneamino)imidazole-4-carboxamide isomerase, EC 5.3.1.16
   1-(5-Phosphoribosyl)-5-[(5-phosphoribosylamino)methylideneamino]imidazole-4-carboxamide <=> 5-[(5-phospho-1-deoxyribulos-1-ylamino)methylideneamino]-1-(5-phosphoribosyl)imidazole-4-carboxamide  (cytosol)
   Genes: KJDHPH_05284

6. Imidazole-glycerol-3-phosphate synthase, EC 2.4.2.-, 4.1.3.-
   L-Glutamine + 5-[(5-phospho-1-deoxyribulos-1-ylamino)methylideneamino]-1-(5-phosphoribosyl)imidazole-4-carboxamide => 5-Amino-1-(5-Phospho-D-ribosyl)imidazole-4-carboxamide + D-erythro-1-(Imidazol-4-yl)glycerol 3-phosphate + L-Glutamate + H+  (cytosol)
   Genes: KJDHPH_05283 or KJDHPH_05285 or (KJDHPH_05283 and KJDHPH_05285)

7. Imidazoleglycerol-phosphate dehydratase, EC 4.2.1.19
   D-erythro-1-(Imidazol-4-yl)glycerol 3-phosphate => H2O + 3-(Imidazol-4-yl)-2-oxopropyl phosphate  (cytosol)
   Genes: KJDHPH_05286

8. Histidinol-phosphate transaminase, EC 2.6.1.9
   L-Glutamate + 3-(Imidazol-4-yl)-2-oxopropyl phosphate => 2-Oxoglutarate + L-Histidinol phosphate  (cytosol)
   Genes: KJDHPH_05287

9. Histidinol-phosphatase, EC 3.1.3.15
   H2O + L-Histidinol phosphate => L-Histidinol + Phosphate  (cytosol)
   Genes: KJDHPH_04811 or KJDHPH_05720

10. Histidinol dehydrogenase, cytosol, EC 1.1.1.23
   H2O + L-Histidinol + 2 Nicotinamide adenine dinucleotide => 3 H+ + L-Histidine + 2 Nicotinamide adenine dinucleotide - reduced  (cytosol)
   Genes: KJDHPH_05291

11. Histidase r, EC 4.3.1.3
   L-Histidine => Ammonium + Urocanate  (cytosol)
   Genes: KJDHPH_05091

12. Urocanase, EC 4.2.1.49
   H2O + Urocanate => 4-Imidazolone-5-propanoate  (cytosol)
   Genes: KJDHPH_05090

13. Imidazolonepropionase, EC 3.5.2.7
   4-Imidazolone-5-propanoate + H2O => N-Formimidoyl-L-glutamate  (cytosol)
   Genes: KJDHPH_00231 or KJDHPH_05087

14. N formimino L glutamate inimohydrolase
   N-Formimidoyl-L-glutamate + H2O => N-Formyl-L-glutamate + Ammonium  (cytosol)
   Genes: KJDHPH_05085

15. N Formyl L glutamate amidohydrolase
   H2O + N-Formyl-L-glutamate => Formate + L-Glutamate  (cytosol)
   Genes: KJDHPH_05086

16. Histidinol dehydrogenase, EC 1.1.1.23
   H2O + L-Histidinol + 2 Nicotinamide adenine dinucleotide => 3 H+ + L-Histidine + 2 Nicotinamide adenine dinucleotide - reduced  (cytosol)
   Genes: KJDHPH_05291

Genes: KJDHPH_05292, KJDHPH_04676, KJDHPH_05085, KJDHPH_05291, KJDHPH_05091, KJDHPH_04811, KJDHPH_05720, KJDHPH_05287, KJDHPH_05283, KJDHPH_05285, KJDHPH_05286, KJDHPH_00231, KJDHPH_05087, KJDHPH_05086, KJDHPH_01844, KJDHPH_01845, KJDHPH_05284, KJDHPH_05238, KJDHPH_05471, KJDHPH_05090